# De Novo Triacylglycerol Biosynthesis TG(21:0/21:0/i-15:0) (SMP0105857, PW106898)

Organism: Rattus norvegicus
Category: Metabolic

## Summary
A triglyceride (TG, triacylglycerol, TAG, or triacylglyceride) is an ester derived from glycerol and three fatty acids. Triglycerides are the main constituents of body fat in humans and other animals, as well as vegetable fat. They are also present in the blood to enable the bidirectional transference of adipose fat and blood glucose from the liver, and are a major component of human skin oils (Wikipedia). De novo biosynthesis of triglycerides is also known as the phosphatidic acid pathway, and it is mainly associated with the liver and adipose tissue. All membrane-localized enzymes are coloured dark green in the image. First, dihydroxyacetone phosphate (or glycerone phosphate) from glycolysis is used by the cytosolic enzyme glycerol-3-phosphate dehydrogenase [NAD(+)] to synthesize sn-glycerol 3-phosphate. Second, the mitochondrial outer membrane enzyme glycerol-3-phosphate acyltransferase esterifies an acyl-group to the sn-1 position of sn-glycerol 3-phosphate to form 1-acyl-sn-glycerol 3-phosphate (lysophosphatidic acid or LPA). The next three steps are localized to the endoplasmic reticulum membrane. The enzyme 1-acyl-sn-glycerol-3-phosphate acyltransferase converts LPA into phosphatidic acid (1,2-diacyl-sn-glycerol 3-phosphate) by esterifying an acyl-group to the sn-2 position of the glycerol backbone. Next, magnesium-dependent phosphatidate phosphatase catalyzes the conversion of phosphatidic acid into diacylglycerol. Last, the enzyme diacylglycerol O-acyltransferase synthesizes triacylglycerol from diacylglycerol and a fatty acyl-CoA.

## Proteins
Glycerol-3-phosphate dehydrogenase [NAD(+)] (Gpd1l, D3ZAP9); Glycerol-3-phosphate acyltransferase 2, mitochondrial (Gpat2, D3ZI76); 1-acylglycerol-3-phosphate O-acyltransferase 1; Lipin 2; Diacylglycerol O-acyltransferase 1 (Dgat1, Q9ERM3)

## Metabolites
Coenzyme A; DG(21:0/21:0/0:0); Dihydroxyacetone phosphate; Glycerol 3-phosphate; Heneicosanoyl-CoA; Hydrogen Ion; Isopentadecanoyl-CoA; LPA(21:0/0:0); NAD; NADH; PA(21:0/21:0); Phosphate; TG(21:0/21:0/i-15:0); Water

## Steps
1. NADH + Dihydroxyacetone phosphate + Hydrogen Ion => NAD + Glycerol 3-phosphate; catalysed by Glycerol-3-phosphate dehydrogenase [NAD(+)], cytoplasmic (Gpd1l)
2. Heneicosanoyl-CoA + Glycerol 3-phosphate => Coenzyme A + LPA(21:0/0:0); catalysed by Glycerol-3-phosphate acyltransferase 2, mitochondrial (Gpat2)
3. Transport: LPA(21:0/0:0) [Mitochondrial Outer Membrane] => LPA(21:0/0:0) [Endoplasmic Reticulum Membrane]
4. Heneicosanoyl-CoA + LPA(21:0/0:0) => Coenzyme A + PA(21:0/21:0); catalysed by 1-acylglycerol-3-phosphate O-acyltransferase 1
5. Water + PA(21:0/21:0) => Phosphate + DG(21:0/21:0/0:0); catalysed by Lipin 2
6. Isopentadecanoyl-CoA + DG(21:0/21:0/0:0) => Coenzyme A + TG(21:0/21:0/i-15:0); catalysed by Diacylglycerol O-acyltransferase (Dgat1)

## Linked pathways
Glycolysis via Dihydroxyacetone phosphate